# Metabolic pathways - Streptomyces californicus (part 2 of 9)
KEGG pathway scal01100
Organism: Streptomyces californicus (Prokaryotes > Bacteria > Actinomycetota > Streptomyces)
The steps and any description are KEGG's general ones. This genome's genes are matched to them by orthology.
Only part of this genome's gene assignments is listed here.

Histidine biosynthesis, PRPP => histidine (module M00026, complete in this genome)
6. D-erythro-1-(Imidazol-4-yl)glycerol 3-phosphate <=> 3-(Imidazol-4-yl)-2-oxopropyl phosphate. D-erythro-1-(Imidazol-4-yl)glycerol 3-phosphate <=> 3-(Imidazol-4-yl)-2-oxopropyl phosphate + H2O (R03457, EC 4.2.1.19). Catalysed by imidazoleglycerol-phosphate dehydratase: hisB (I6J39_07355).
7. 3-(Imidazol-4-yl)-2-oxopropyl phosphate <=> L-Histidinol phosphate. L-Histidinol phosphate + 2-Oxoglutarate <=> 3-(Imidazol-4-yl)-2-oxopropyl phosphate + L-Glutamate (R03243, EC 2.6.1.9). Catalysed by histidinol-phosphate aminotransferase: I6J39_06460, I6J39_07360, hisC (I6J39_17385).
8. L-Histidinol phosphate <=> L-Histidinol. L-Histidinol phosphate + H2O <=> L-Histidinol + Orthophosphate (R03013, EC 3.1.3.15). Catalysed by histidinol-phosphatase: hisN (I6J39_24190).
9. L-Histidinol <=> L-Histidinal. L-Histidinol + NAD+ <=> L-Histidinal + NADH + H+ (R03012, EC 1.1.1.23). Catalysed by histidinol dehydrogenase: hisD (I6J39_07365).
10. L-Histidinal <=> L-Histidine. L-Histidinal + H2O + NAD+ <=> L-Histidine + NADH + H+ (R01163, EC 1.1.1.23). Catalysed by histidinol dehydrogenase: hisD.

Lysine biosynthesis, succinyl-DAP pathway, aspartate => lysine (module M00016, complete in this genome)
1. L-Aspartate <=> 4-Phospho-L-aspartate. ATP + L-Aspartate <=> ADP + 4-Phospho-L-aspartate (R00480, EC 2.7.2.4). Catalysed by aspartate kinase: I6J39_15365.
2. 4-Phospho-L-aspartate <=> L-Aspartate 4-semialdehyde. L-Aspartate 4-semialdehyde + Orthophosphate + NADP+ <=> 4-Phospho-L-aspartate + NADPH + H+ (R02291, EC 1.2.1.11). Catalysed by aspartate-semialdehyde dehydrogenase: I6J39_10480, I6J39_15360.
3. L-Aspartate 4-semialdehyde <=> (2S,4S)-4-Hydroxy-2,3,4,5-tetrahydrodipicolinate. L-Aspartate 4-semialdehyde + Pyruvate <=> (2S,4S)-4-Hydroxy-2,3,4,5-tetrahydrodipicolinate + H2O (R10147, EC 4.3.3.7). Catalysed by 4-hydroxy-tetrahydrodipicolinate synthase: I6J39_06605, I6J39_27030.
4. (2S,4S)-4-Hydroxy-2,3,4,5-tetrahydrodipicolinate <=> 2,3,4,5-Tetrahydrodipicolinate. 2,3,4,5-Tetrahydrodipicolinate + NAD+ + H2O <=> (2S,4S)-4-Hydroxy-2,3,4,5-tetrahydrodipicolinate + NADH + H+ (R04198, EC 1.17.1.8). Catalysed by 4-hydroxy-tetrahydrodipicolinate reductase: I6J39_27005. Alternatively: 2,3,4,5-Tetrahydrodipicolinate + NADP+ + H2O <=> (2S,4S)-4-Hydroxy-2,3,4,5-tetrahydrodipicolinate + NADPH + H+ (R04199, EC 1.17.1.8). Catalysed by 4-hydroxy-tetrahydrodipicolinate reductase: I6J39_27005.
5. 2,3,4,5-Tetrahydrodipicolinate <=> N-Succinyl-2-L-amino-6-oxoheptanedioate. Succinyl-CoA + 2,3,4,5-Tetrahydrodipicolinate + H2O <=> CoA + N-Succinyl-2-L-amino-6-oxoheptanedioate (R04365, EC 2.3.1.117). Catalysed by 2,3,4,5-tetrahydropyridine-2,6-dicarboxylate N-succinyltransferase: dapD (I6J39_06610).
6. N-Succinyl-2-L-amino-6-oxoheptanedioate <=> N-Succinyl-LL-2,6-diaminoheptanedioate. N-Succinyl-LL-2,6-diaminoheptanedioate + 2-Oxoglutarate <=> N-Succinyl-2-L-amino-6-oxoheptanedioate + L-Glutamate (R04475, EC 2.6.1.17). Catalysed by acetylornithine/N-succinyldiaminopimelate aminotransferase: I6J39_05000; N-succinyldiaminopimelate aminotransferase: I6J39_15695.
7. N-Succinyl-LL-2,6-diaminoheptanedioate <=> LL-2,6-Diaminoheptanedioate. N-Succinyl-LL-2,6-diaminoheptanedioate + H2O <=> Succinate + LL-2,6-Diaminoheptanedioate (R02734, EC 3.5.1.18). Catalysed by succinyl-diaminopimelate desuccinylase: I6J39_23810.
8. LL-2,6-Diaminoheptanedioate <=> meso-2,6-Diaminoheptanedioate (R02735, EC 5.1.1.7). Catalysed by diaminopimelate epimerase: I6J39_27250.
9. meso-2,6-Diaminoheptanedioate <=> L-Lysine. meso-2,6-Diaminoheptanedioate <=> L-Lysine + CO2 (R00451, EC 4.1.1.20). Catalysed by diaminopimelate decarboxylase: lysA (I6J39_22290), lysA (I6J39_24815), I6J39_32025.

Methionine biosynthesis, aspartate => homoserine => methionine (module M00017, complete in this genome)
1. L-Aspartate <=> 4-Phospho-L-aspartate. Reaction R00480 (I6J39_15365), as in step 1 of module M00016.
2. 4-Phospho-L-aspartate <=> L-Aspartate 4-semialdehyde. Reaction R02291 (I6J39_10480, I6J39_15360), as in step 2 of module M00016.
3. L-Aspartate 4-semialdehyde <=> L-Homoserine. L-Homoserine + NAD+ <=> L-Aspartate 4-semialdehyde + NADH + H+ (R01773, EC 1.1.1.3). Catalysed by homoserine dehydrogenase: I6J39_24820. Alternatively: L-Homoserine + NADP+ <=> L-Aspartate 4-semialdehyde + NADPH + H+ (R01775, EC 1.1.1.3). Catalysed by homoserine dehydrogenase: I6J39_24820.
4. L-Homoserine <=> O-Succinyl-L-homoserine. Succinyl-CoA + L-Homoserine <=> CoA + O-Succinyl-L-homoserine (R01777, EC 2.3.1.46). Catalysed by homoserine O-acetyltransferase/O-succinyltransferase: I6J39_01540.
5. O-Succinyl-L-homoserine <=> L-Cystathionine. O-Succinyl-L-homoserine + L-Cysteine <=> L-Cystathionine + Succinate (R03260, EC 2.5.1.48). Catalysed by cystathionine gamma-synthase: I6J39_22745.
6. From the product of step 3: L-Homoserine <=> O-Phospho-L-homoserine. ATP + L-Homoserine <=> ADP + O-Phospho-L-homoserine (R01771, EC 2.7.1.39). Catalysed by homoserine kinase: I6J39_24830.
7. O-Phospho-L-homoserine <=> L-Cystathionine. Reaction R13363.
8. L-Cystathionine <=> L-Homocysteine. L-Cystathionine + H2O <=> L-Homocysteine + Ammonia + Pyruvate (R01286, EC 4.4.1.13). Catalysed by cysteine-S-conjugate beta-lyase: I6J39_15655.
9. L-Homocysteine <=> L-Methionine. 5-Methyltetrahydrofolate + L-Homocysteine <=> Tetrahydrofolate + L-Methionine (R00946, EC 2.1.1.13). Catalysed by 5-methyltetrahydrofolate--homocysteine methyltransferase: metH (I6J39_05405). Alternatively: 5-Methyltetrahydropteroyltri-L-glutamate + L-Homocysteine <=> Tetrahydropteroyltri-L-glutamate + L-Methionine (R04405, EC 2.1.1.14). Catalysed by 5-methyltetrahydropteroyltriglutamate--homocysteine methyltransferase: metE (I6J39_29940).

Heme biosynthesis, plants and bacteria, glutamate => heme (module M00121, complete in this genome)
1. L-Glutamate <=> L-Glutamyl-tRNA(Glu). tRNA(Glu) + L-Glutamate + ATP <=> L-Glutamyl-tRNA(Glu) + Diphosphate + AMP (R05578, EC 6.1.1.17). Catalysed by glutamyl-tRNA synthetase: I6J39_26045.
2. L-Glutamyl-tRNA(Glu) <=> (S)-4-Amino-5-oxopentanoate. L-Glutamyl-tRNA(Glu) + NADPH + H+ <=> (S)-4-Amino-5-oxopentanoate + tRNA(Glu) + NADP+ (R04109, EC 1.2.1.70). Catalysed by glutamyl-tRNA reductase: I6J39_19900.
3. (S)-4-Amino-5-oxopentanoate <=> 5-Aminolevulinate. 5-Aminolevulinate <=> (S)-4-Amino-5-oxopentanoate (R02272, EC 5.4.3.8). Catalysed by glutamate-1-semialdehyde 2,1-aminomutase: I6J39_02315, hemL (I6J39_14170).
4. 5-Aminolevulinate <=> Porphobilinogen. 2 5-Aminolevulinate <=> Porphobilinogen + 2 H2O (R00036, EC 4.2.1.24). Catalysed by porphobilinogen synthase: hemB (I6J39_19915).
5. Porphobilinogen <=> Hydroxymethylbilane. 4 Porphobilinogen + H2O <=> Hydroxymethylbilane + 4 Ammonia (R00084, EC 2.5.1.61). Catalysed by hydroxymethylbilane synthase: hemC (I6J39_16140), hemC (I6J39_19905).
6. Hydroxymethylbilane <=> Uroporphyrinogen III. Hydroxymethylbilane <=> Uroporphyrinogen III + H2O (R03165, EC 4.2.1.75). Catalysed by uroporphyrinogen-III synthase: I6J39_12125; uroporphyrinogen III methyltransferase / synthase: I6J39_19910.
7. Uroporphyrinogen III <=> Coproporphyrinogen III. Uroporphyrinogen III <=> Coproporphyrinogen III + 4 CO2 (R03197, EC 4.1.1.37). Catalysed by uroporphyrinogen decarboxylase: hemE (I6J39_28420).
8. Coproporphyrinogen III <=> Protoporphyrinogen IX. Coproporphyrinogen III + 2 S-Adenosyl-L-methionine <=> Protoporphyrinogen IX + 2 CO2 + 2 L-Methionine + 2 5'-Deoxyadenosine (R06895, EC 1.3.98.3). Catalysed by oxygen-independent coproporphyrinogen III oxidase: I6J39_31455.
9. Protoporphyrinogen IX <=> Protoporphyrin. Protoporphyrinogen IX + 3 Oxygen <=> Protoporphyrin + 3 Hydrogen peroxide (R03222, EC 1.3.3.4). Catalysed by protoporphyrinogen/coproporphyrinogen III oxidase: hemG (I6J39_28450).
10. Protoporphyrin <=> Heme. Protoporphyrin + Fe2+ <=> Heme + 2 H+ (R00310, EC 4.98.1.1). Catalysed by protoporphyrin/coproporphyrin ferrochelatase: I6J39_27525.

Cobalamin biosynthesis, cobyrinate a,c-diamide => cobalamin (module M00122, complete in this genome)
1. Cob(II)yrinate a,c diamide <=> Adenosyl cobyrinate a,c diamide. 2 ATP + 2 Cob(II)yrinate a,c diamide + [Reduced NADPH---hemoprotein reductase] <=> 2 Triphosphate + 2 Adenosyl cobyrinate a,c diamide + [Oxidized NADPH---hemoprotein reductase] (R12184, EC 2.5.1.17). Catalysed by cob(I)alamin adenosyltransferase: I6J39_24950; cob(I)alamin adenosyltransferase: cobO (I6J39_06445).
2. Adenosyl cobyrinate a,c diamide <=> Adenosyl cobyrinate hexaamide. Adenosyl cobyrinate a,c diamide + 4 L-Glutamine + 4 ATP + 4 H2O <=> Adenosyl cobyrinate hexaamide + 4 L-Glutamate + 4 Orthophosphate + 4 ADP (R05225, EC 6.3.5.10). Catalysed by adenosylcobyric acid synthase: I6J39_06435.
3. Adenosyl cobyrinate hexaamide <=> Adenosyl cobinamide. ATP + Adenosyl cobyrinate hexaamide + (R)-1-Aminopropan-2-ol <=> ADP + Orthophosphate + Adenosyl cobinamide (R07302, EC 6.3.1.10). Catalysed by adenosylcobinamide-phosphate synthase: I6J39_06430.
4. Adenosyl cobinamide <=> Adenosyl cobinamide phosphate. Adenosyl cobinamide + ATP <=> Adenosyl cobinamide phosphate + ADP (R05221, EC 2.7.1.156). Catalysed by adenosylcobinamide kinase / adenosylcobinamide-phosphate guanylyltransferase: I6J39_07950. Alternatively: Adenosyl cobinamide + GTP <=> Adenosyl cobinamide phosphate + GDP (R06558, EC 2.7.1.156). Catalysed by adenosylcobinamide kinase / adenosylcobinamide-phosphate guanylyltransferase: I6J39_07950.
  Alternative to steps 3-4: Adenosyl cobyrinate hexaamide <=> Adenosyl cobinamide phosphate. Adenosyl cobyrinate hexaamide + D-1-Aminopropan-2-ol O-phosphate + ATP <=> Adenosyl cobinamide phosphate + ADP + Orthophosphate (R06529, EC 6.3.1.10). Catalysed by adenosylcobinamide-phosphate synthase: I6J39_06430.
5. Adenosyl cobinamide phosphate <=> Adenosine-GDP-cobinamide. Adenosyl cobinamide phosphate + GTP <=> Adenosine-GDP-cobinamide + Diphosphate (R05222, EC 2.7.7.62). Catalysed by adenosylcobinamide kinase / adenosylcobinamide-phosphate guanylyltransferase: I6J39_07950.
6. New starting compound: Dimethylbenzimidazole <=> N1-(5-Phospho-alpha-D-ribosyl)-5,6-dimethylbenzimidazole. Nicotinate D-ribonucleotide + Dimethylbenzimidazole <=> Nicotinate + N1-(5-Phospho-alpha-D-ribosyl)-5,6-dimethylbenzimidazole + H+ (R04148, EC 2.4.2.21). Catalysed by nicotinate-nucleotide--dimethylbenzimidazole phosphoribosyltransferase: cobT (I6J39_04895), cobT (I6J39_07955).
7. N1-(5-Phospho-alpha-D-ribosyl)-5,6-dimethylbenzimidazole <=> alpha-Ribazole. N1-(5-Phospho-alpha-D-ribosyl)-5,6-dimethylbenzimidazole + H2O <=> alpha-Ribazole + Orthophosphate (R04594, EC 3.1.3.73). Catalysed by ribonuclease H / adenosylcobalamin/alpha-ribazole phosphatase: I6J39_08555.
8. Adenosine-GDP-cobinamide + alpha-Ribazole <=> Cobamide coenzyme. Cobamide coenzyme + GMP <=> Adenosine-GDP-cobinamide + alpha-Ribazole (R05223, EC 2.7.8.26). Catalysed by adenosylcobinamide-GDP ribazoletransferase: I6J39_07970.

Riboflavin biosynthesis, plants and bacteria, GTP => riboflavin/FMN/FAD (module M00125, complete in this genome)
1. GTP <=> 2,5-Diamino-6-(5-phospho-D-ribosylamino)pyrimidin-4(3H)-one. GTP + 4 H2O <=> Formate + 2,5-Diamino-6-(5-phospho-D-ribosylamino)pyrimidin-4(3H)-one + 2 Orthophosphate (R00425, EC 3.5.4.25). Catalysed by 3,4-dihydroxy 2-butanone 4-phosphate synthase / GTP cyclohydrolase II: I6J39_04325.
2. 2,5-Diamino-6-(5-phospho-D-ribosylamino)pyrimidin-4(3H)-one <=> 5-Amino-6-(5'-phosphoribosylamino)uracil. 2,5-Diamino-6-(5-phospho-D-ribosylamino)pyrimidin-4(3H)-one + H2O <=> 5-Amino-6-(5'-phosphoribosylamino)uracil + Ammonia (R03459, EC 3.5.4.26). Catalysed by diaminohydroxyphosphoribosylaminopyrimidine deaminase / 5-amino-6-(5-phosphoribosylamino)uracil reductase: ribD (I6J39_04340).
3. 5-Amino-6-(5'-phosphoribosylamino)uracil <=> 5-Amino-6-(5'-phospho-D-ribitylamino)uracil. 5-Amino-6-(5'-phospho-D-ribitylamino)uracil + NADP+ <=> 5-Amino-6-(5'-phosphoribosylamino)uracil + NADPH + H+ (R03458, EC 1.1.1.193). Catalysed by diaminohydroxyphosphoribosylaminopyrimidine deaminase / 5-amino-6-(5-phosphoribosylamino)uracil reductase: ribD.
4. 5-Amino-6-(5'-phospho-D-ribitylamino)uracil <=> 5-Amino-6-(1-D-ribitylamino)uracil. 5-Amino-6-(5'-phospho-D-ribitylamino)uracil + H2O <=> 5-Amino-6-(1-D-ribitylamino)uracil + Orthophosphate (R07280, EC 3.1.3.104). Catalysed by FMN hydrolase / 5-amino-6-(5-phospho-D-ribitylamino)uracil phosphatase: I6J39_13900, I6J39_14855.
5. New starting compound: D-Ribulose 5-phosphate <=> L-3,4-Dihydroxybutan-2-one 4-phosphate. D-Ribulose 5-phosphate <=> L-3,4-Dihydroxybutan-2-one 4-phosphate + Formate (R07281, EC 4.1.99.12). Catalysed by 3,4-dihydroxy 2-butanone 4-phosphate synthase / GTP cyclohydrolase II: I6J39_04325.
6. 5-Amino-6-(1-D-ribitylamino)uracil + L-3,4-Dihydroxybutan-2-one 4-phosphate <=> 6,7-Dimethyl-8-(D-ribityl)lumazine. 5-Amino-6-(1-D-ribitylamino)uracil + L-3,4-Dihydroxybutan-2-one 4-phosphate <=> 6,7-Dimethyl-8-(D-ribityl)lumazine + 2 H2O + Orthophosphate (R04457, EC 2.5.1.78). Catalysed by 6,7-dimethyl-8-ribityllumazine synthase: I6J39_04320.
7. 6,7-Dimethyl-8-(D-ribityl)lumazine <=> Riboflavin. 2 6,7-Dimethyl-8-(D-ribityl)lumazine <=> Riboflavin + 5-Amino-6-(1-D-ribitylamino)uracil (R00066, EC 2.5.1.9). Catalysed by riboflavin synthase: I6J39_04335.
8. Riboflavin <=> FMN. ATP + Riboflavin <=> ADP + FMN (R00549, EC 2.7.1.26). Catalysed by riboflavin kinase / FMN adenylyltransferase: I6J39_26875.
9. FMN <=> FAD. ATP + FMN <=> Diphosphate + FAD (R00161, EC 2.7.7.2). Catalysed by riboflavin kinase / FMN adenylyltransferase: I6J39_26875.

Gluconeogenesis, oxaloacetate => fructose-6P (module M00003, complete in this genome)
1. Oxaloacetate <=> Phosphoenolpyruvate. GTP + Oxaloacetate <=> GDP + Phosphoenolpyruvate + CO2 (R00431, EC 4.1.1.32). Catalysed by phosphoenolpyruvate carboxykinase (GTP): I6J39_22995. Alternatively: ITP + Oxaloacetate <=> IDP + Phosphoenolpyruvate + CO2 (R00726, EC 4.1.1.32). Catalysed by phosphoenolpyruvate carboxykinase (GTP): I6J39_22995.
2. Phosphoenolpyruvate <=> 2-Phospho-D-glycerate. Reaction R00658 (eno), as in step 9 of module M00001.
3. 2-Phospho-D-glycerate <=> 3-Phospho-D-glycerate. Reaction R01518 (I6J39_19075, I6J39_25850), as in step 8 of module M00001.
4. 3-Phospho-D-glycerate <=> 3-Phospho-D-glyceroyl phosphate. Reaction R01512 (I6J39_06760), as in step 7 of module M00001.
5. 3-Phospho-D-glyceroyl phosphate <=> D-Glyceraldehyde 3-phosphate. Reaction R01061 (gap, I6J39_31530), as in step 6 of module M00001.
6. D-Glyceraldehyde 3-phosphate <=> Glycerone phosphate. Reaction R01015 (I6J39_06755), as in step 5 of module M00001.
7. Glycerone phosphate + D-Glyceraldehyde 3-phosphate <=> D-Fructose 1,6-bisphosphate. Reaction R01068 (fbaA, I6J39_33505), as in step 4 of module M00001.
8. D-Fructose 1,6-bisphosphate <=> D-Fructose 6-phosphate. D-Fructose 1,6-bisphosphate + H2O <=> D-Fructose 6-phosphate + Orthophosphate (R00762, EC 3.1.3.11). Catalysed by fructose-1,6-bisphosphatase II: glpX (I6J39_23360).

C5 isoprenoid biosynthesis, non-mevalonate pathway (module M00096, complete in this genome)
1. D-Glyceraldehyde 3-phosphate + Pyruvate <=> 1-Deoxy-D-xylulose 5-phosphate. Pyruvate + D-Glyceraldehyde 3-phosphate <=> 1-Deoxy-D-xylulose 5-phosphate + CO2 (R05636, EC 2.2.1.7). Catalysed by 1-deoxy-D-xylulose-5-phosphate synthase: I6J39_28345.
2. 1-Deoxy-D-xylulose 5-phosphate <=> 2-C-Methyl-D-erythritol 4-phosphate. 2-C-Methyl-D-erythritol 4-phosphate + NADP+ <=> 1-Deoxy-D-xylulose 5-phosphate + NADPH + H+ (R05688, EC 1.1.1.267). Catalysed by 1-deoxy-D-xylulose-5-phosphate reductoisomerase: I6J39_26790.
3. 2-C-Methyl-D-erythritol 4-phosphate <=> 4-(Cytidine 5'-diphospho)-2-C-methyl-D-erythritol. 2-C-Methyl-D-erythritol 4-phosphate + CTP <=> 4-(Cytidine 5'-diphospho)-2-C-methyl-D-erythritol + Diphosphate (R05633, EC 2.7.7.60). Catalysed by 2-C-methyl-D-erythritol 4-phosphate cytidylyltransferase: I6J39_19115.
4. 4-(Cytidine 5'-diphospho)-2-C-methyl-D-erythritol <=> 2-Phospho-4-(cytidine 5'-diphospho)-2-C-methyl-D-erythritol. 4-(Cytidine 5'-diphospho)-2-C-methyl-D-erythritol + ATP <=> 2-Phospho-4-(cytidine 5'-diphospho)-2-C-methyl-D-erythritol + ADP (R05634, EC 2.7.1.148). Catalysed by 4-diphosphocytidyl-2-C-methyl-D-erythritol kinase: I6J39_13325.
5. 2-Phospho-4-(cytidine 5'-diphospho)-2-C-methyl-D-erythritol <=> 2-C-Methyl-D-erythritol 2,4-cyclodiphosphate. 2-Phospho-4-(cytidine 5'-diphospho)-2-C-methyl-D-erythritol <=> 2-C-Methyl-D-erythritol 2,4-cyclodiphosphate + CMP (R05637, EC 4.6.1.12). Catalysed by 2-C-methyl-D-erythritol 2,4-cyclodiphosphate synthase: I6J39_19120.
6. 2-C-Methyl-D-erythritol 2,4-cyclodiphosphate <=> 1-Hydroxy-2-methyl-2-butenyl 4-diphosphate. 2-C-Methyl-D-erythritol 2,4-cyclodiphosphate + 2 Reduced ferredoxin <=> 1-Hydroxy-2-methyl-2-butenyl 4-diphosphate + H2O + 2 Oxidized ferredoxin (R08689, EC 1.17.7.1). Catalysed by (E)-4-hydroxy-3-methylbut-2-enyl-diphosphate synthase: ispG (I6J39_26800). Alternatively: 1-Hydroxy-2-methyl-2-butenyl 4-diphosphate + H2O + Oxidized flavodoxin <=> 2-C-Methyl-D-erythritol 2,4-cyclodiphosphate + Reduced flavodoxin (R10859, EC 1.17.7.3). Catalysed by (E)-4-hydroxy-3-methylbut-2-enyl-diphosphate synthase: ispG.
7. 1-Hydroxy-2-methyl-2-butenyl 4-diphosphate <=> Isopentenyl diphosphate. 1-Hydroxy-2-methyl-2-butenyl 4-diphosphate + 2 Reduced ferredoxin + 2 H+ <=> Isopentenyl diphosphate + 2 Oxidized ferredoxin + H2O (R05884, EC 1.17.7.4). Catalysed by 4-hydroxy-3-methylbut-2-en-1-yl diphosphate reductase: I6J39_23390.
8. Isopentenyl diphosphate <=> Dimethylallyl diphosphate (R01123, EC 5.3.3.2). Catalysed by isopentenyl-diphosphate Delta-isomerase: idi (I6J39_31330).

Heme biosynthesis, bacteria, glutamyl-tRNA => coproporphyrin III => heme (module M00926, complete in this genome)
1. L-Glutamyl-tRNA(Glu) <=> (S)-4-Amino-5-oxopentanoate. Reaction R04109 (I6J39_19900), as in step 2 of module M00121.
2. (S)-4-Amino-5-oxopentanoate <=> 5-Aminolevulinate. Reaction R02272 (I6J39_02315, hemL), as in step 3 of module M00121.
3. 5-Aminolevulinate <=> Porphobilinogen. Reaction R00036 (hemB), as in step 4 of module M00121.
4. Porphobilinogen <=> Hydroxymethylbilane. Reaction R00084 (hemC), as in step 5 of module M00121.
5. Hydroxymethylbilane <=> Uroporphyrinogen III. Reaction R03165 (I6J39_12125, I6J39_19910), as in step 6 of module M00121.
6. Uroporphyrinogen III <=> Coproporphyrinogen III. Reaction R03197 (hemE), as in step 7 of module M00121.
7. Coproporphyrinogen III <=> Coproporphyrin III. Coproporphyrinogen III + 3 Oxygen <=> Coproporphyrin III + 3 Hydrogen peroxide (R04178, EC 1.3.3.15). Catalysed by protoporphyrinogen/coproporphyrinogen III oxidase: hemG.
8. Coproporphyrin III <=> Fe-coproporphyrin III. Fe-coproporphyrin III + 2 H+ <=> Coproporphyrin III + Fe2+ (R11329, EC 4.99.1.9). Catalysed by protoporphyrin/coproporphyrin ferrochelatase: I6J39_27525.
9. Fe-coproporphyrin III <=> Heme. Fe-coproporphyrin III + 2 Hydrogen peroxide <=> Heme + 2 CO2 + 4 H2O (R11522, EC 1.3.98.5). Catalysed by hydrogen peroxide-dependent heme synthase: I6J39_28455.

Deoxyribonucleotide biosynthesis, ADP/GDP/CDP/UDP => dATP/dGTP/dCTP/dUTP (module M00053, complete in this genome)
1. ADP <=> dADP. dADP + Thioredoxin disulfide + H2O <=> Thioredoxin + ADP (R02017, EC 1.17.4.1). Catalysed by ribonucleoside-diphosphate reductase alpha chain: I6J39_24260, I6J39_27315; ribonucleoside-diphosphate reductase beta chain: I6J39_24255.
2. dADP <=> dATP. ATP + dADP <=> ADP + dATP (R01137, EC 2.7.4.6). Catalysed by nucleoside-diphosphate kinase: ndk (I6J39_10280).
3. New starting compound: GDP <=> dGDP. dGDP + Thioredoxin disulfide + H2O <=> GDP + Thioredoxin (R02019, EC 1.17.4.1). Catalysed by ribonucleoside-diphosphate reductase alpha chain: I6J39_24260, I6J39_27315; ribonucleoside-diphosphate reductase beta chain: I6J39_24255.
4. dGDP <=> dGTP. ATP + dGDP <=> ADP + dGTP (R01857, EC 2.7.4.6). Catalysed by nucleoside-diphosphate kinase: ndk.
5. New starting compound: CDP <=> dCDP. dCDP + Thioredoxin disulfide + H2O <=> Thioredoxin + CDP (R02024, EC 1.17.4.1). Catalysed by ribonucleoside-diphosphate reductase alpha chain: I6J39_24260, I6J39_27315; ribonucleoside-diphosphate reductase beta chain: I6J39_24255.
6. dCDP <=> dCTP. ATP + dCDP <=> ADP + dCTP (R02326, EC 2.7.4.6). Catalysed by nucleoside-diphosphate kinase: ndk.
7. New starting compound: UDP <=> dUDP. dUDP + Thioredoxin disulfide + H2O <=> Thioredoxin + UDP (R02018, EC 1.17.4.1). Catalysed by ribonucleoside-diphosphate reductase alpha chain: I6J39_24260, I6J39_27315; ribonucleoside-diphosphate reductase beta chain: I6J39_24255.
8. dUDP <=> dUTP. ATP + dUDP <=> ADP + dUTP (R02331, EC 2.7.4.6). Catalysed by nucleoside-diphosphate kinase: ndk.

Siroheme biosynthesis, glutamyl-tRNA => siroheme (module M00846, complete in this genome)
1. L-Glutamyl-tRNA(Glu) <=> (S)-4-Amino-5-oxopentanoate. Reaction R04109 (I6J39_19900), as in step 2 of module M00121.
2. (S)-4-Amino-5-oxopentanoate <=> 5-Aminolevulinate. Reaction R02272 (I6J39_02315, hemL), as in step 3 of module M00121.
3. 5-Aminolevulinate <=> Porphobilinogen. Reaction R00036 (hemB), as in step 4 of module M00121.
4. Porphobilinogen <=> Hydroxymethylbilane. Reaction R00084 (hemC), as in step 5 of module M00121.
5. Hydroxymethylbilane <=> Uroporphyrinogen III. Reaction R03165 (I6J39_12125, I6J39_19910), as in step 6 of module M00121.
6. Uroporphyrinogen III <=> Precorrin 2. 2 S-Adenosyl-L-methionine + Uroporphyrinogen III <=> 2 S-Adenosyl-L-homocysteine + Precorrin 2 (R03194, EC 2.1.1.107). Catalysed by uroporphyrin-III C-methyltransferase / precorrin-2 dehydrogenase / sirohydrochlorin ferrochelatase: cobA (I6J39_04890); uroporphyrinogen III methyltransferase / synthase: I6J39_19910.
7. Precorrin 2 <=> Sirohydrochlorin. Precorrin 2 + NAD+ <=> Sirohydrochlorin + NADH + H+ (R03947, EC 1.3.1.76). Catalysed by uroporphyrin-III C-methyltransferase / precorrin-2 dehydrogenase / sirohydrochlorin ferrochelatase: cobA.
8. Sirohydrochlorin <=> Siroheme. Siroheme + 2 H+ <=> Fe2+ + Sirohydrochlorin (R02864, EC 4.99.1.4). Catalysed by uroporphyrin-III C-methyltransferase / precorrin-2 dehydrogenase / sirohydrochlorin ferrochelatase: cobA.

Citrate cycle, first carbon oxidation, oxaloacetate => 2-oxoglutarate (module M00010, complete in this genome)
1. Oxaloacetate + Acetyl-CoA <=> Citrate. Citrate + CoA <=> Acetyl-CoA + H2O + Oxaloacetate (R00351, EC 2.3.3.1). Catalysed by citrate synthase: I6J39_03785, I6J39_10890, I6J39_20365, I6J39_27425, I6J39_27430.
2. Citrate <=> Isocitrate. Citrate <=> cis-Aconitate + H2O (R01325, EC 4.2.1.3). Catalysed by aconitate hydratase: acnA (I6J39_28275). Then: Isocitrate <=> cis-Aconitate + H2O (R01900, EC 4.2.1.3). Catalysed by aconitate hydratase: acnA. Alternatively: Citrate <=> Isocitrate (R01324, EC 4.2.1.3). Catalysed by aconitate hydratase: acnA.
3. Isocitrate <=> 2-Oxoglutarate. Isocitrate + NADP+ <=> Oxalosuccinate + NADPH + H+ (R01899, EC 1.1.1.42). Catalysed by isocitrate dehydrogenase: I6J39_29880. Then: Oxalosuccinate <=> 2-Oxoglutarate + CO2 (R00268, EC 1.1.1.42). Catalysed by isocitrate dehydrogenase: I6J39_29880. Alternatively: Isocitrate + NADP+ <=> 2-Oxoglutarate + CO2 + NADPH + H+ (R00267, EC 1.1.1.42). Catalysed by isocitrate dehydrogenase: I6J39_29880.

UDP-MurNAc biosynthesis, Fru-6P => UDP-MurNAc (module M00995, complete in this genome)
1. D-Fructose 6-phosphate <=> D-Glucosamine 6-phosphate. L-Glutamine + D-Fructose 6-phosphate <=> L-Glutamate + D-Glucosamine 6-phosphate (R00768, EC 2.6.1.16). Catalysed by glutamine---fructose-6-phosphate transaminase (isomerizing): glmS (I6J39_11275), glmS (I6J39_21740), I6J39_24315.
2. D-Glucosamine 6-phosphate <=> alpha-D-Glucosamine 1-phosphate. alpha-D-Glucosamine 1-phosphate <=> D-Glucosamine 6-phosphate (R02060, EC 5.4.2.10). Catalysed by phosphoglucosamine mutase: I6J39_21650.
3. alpha-D-Glucosamine 1-phosphate <=> N-Acetyl-alpha-D-glucosamine 1-phosphate. Acetyl-CoA + alpha-D-Glucosamine 1-phosphate <=> CoA + N-Acetyl-alpha-D-glucosamine 1-phosphate (R05332, EC 2.3.1.157). Catalysed by bifunctional UDP-N-acetylglucosamine pyrophosphorylase / glucosamine-1-phosphate N-acetyltransferase: glmU (I6J39_13180).
4. N-Acetyl-alpha-D-glucosamine 1-phosphate <=> UDP-N-acetyl-alpha-D-glucosamine. UTP + N-Acetyl-alpha-D-glucosamine 1-phosphate <=> Diphosphate + UDP-N-acetyl-alpha-D-glucosamine (R00416, EC 2.7.7.23). Catalysed by bifunctional UDP-N-acetylglucosamine pyrophosphorylase / glucosamine-1-phosphate N-acetyltransferase: glmU.
5. UDP-N-acetyl-alpha-D-glucosamine <=> UDP-N-acetyl-3-(1-carboxyvinyl)-D-glucosamine. Phosphoenolpyruvate + UDP-N-acetyl-alpha-D-glucosamine <=> UDP-N-acetyl-3-(1-carboxyvinyl)-D-glucosamine + Orthophosphate (R00660, EC 2.5.1.7). Catalysed by UDP-N-acetylglucosamine 1-carboxyvinyltransferase: murA (I6J39_12090), I6J39_28245.
6. UDP-N-acetyl-3-(1-carboxyvinyl)-D-glucosamine <=> UDP-N-acetylmuramate. UDP-N-acetylmuramate + NAD+ <=> UDP-N-acetyl-3-(1-carboxyvinyl)-D-glucosamine + NADH + H+ (R03191, EC 1.3.1.98). Catalysed by UDP-N-acetylmuramate dehydrogenase: I6J39_21275. Alternatively: UDP-N-acetylmuramate + NADP+ <=> UDP-N-acetyl-3-(1-carboxyvinyl)-D-glucosamine + NADPH + H+ (R03192, EC 1.3.1.98). Catalysed by UDP-N-acetylmuramate dehydrogenase: I6J39_21275.

Citrate cycle, second carbon oxidation, 2-oxoglutarate => oxaloacetate (module M00011, complete in this genome)
1. 2-Oxoglutarate + Enzyme N6-(lipoyl)lysine => [Dihydrolipoyllysine-residue succinyltransferase] S-succinyldihydrolipoyllysine. 2-Oxoglutarate + Thiamin diphosphate <=> 3-Carboxy-1-hydroxypropyl-ThPP + CO2 (R00621, EC 1.2.4.2). Catalysed by multifunctional 2-oxoglutarate metabolism enzyme: I6J39_24610. Then: 3-Carboxy-1-hydroxypropyl-ThPP + Enzyme N6-(lipoyl)lysine <=> [Dihydrolipoyllysine-residue succinyltransferase] S-succinyldihydrolipoyllysine + Thiamin diphosphate (R03316, EC 1.2.4.2). Catalysed by multifunctional 2-oxoglutarate metabolism enzyme: I6J39_24610. Alternatively: 2-Oxoglutarate + Enzyme N6-(lipoyl)lysine <=> [Dihydrolipoyllysine-residue succinyltransferase] S-succinyldihydrolipoyllysine + CO2 (R01700, EC 1.2.4.2). Catalysed by multifunctional 2-oxoglutarate metabolism enzyme: I6J39_24610.
2. [Dihydrolipoyllysine-residue succinyltransferase] S-succinyldihydrolipoyllysine => Succinyl-CoA + Enzyme N6-(dihydrolipoyl)lysine. Succinyl-CoA + Enzyme N6-(dihydrolipoyl)lysine <=> CoA + [Dihydrolipoyllysine-residue succinyltransferase] S-succinyldihydrolipoyllysine (R02570, EC 2.3.1.61). Catalysed by multifunctional 2-oxoglutarate metabolism enzyme: I6J39_24610.
3. Enzyme N6-(dihydrolipoyl)lysine <=> Enzyme N6-(lipoyl)lysine. Enzyme N6-(dihydrolipoyl)lysine + NAD+ <=> Enzyme N6-(lipoyl)lysine + NADH + H+ (R07618, EC 1.8.1.4). Catalysed by dihydrolipoyl dehydrogenase: lpdA (I6J39_07980).
  Alternative to steps 1-2: 2-Oxoglutarate <=> Succinyl-CoA. 2 Reduced ferredoxin + Succinyl-CoA + CO2 + 2 H+ <=> 2 Oxidized ferredoxin + 2-Oxoglutarate + CoA (R01197, EC 1.2.7.11, 1.2.7.3). Catalysed by 2-oxoglutarate/2-oxoacid ferredoxin oxidoreductase subunit alpha: I6J39_21125; 2-oxoglutarate/2-oxoacid ferredoxin oxidoreductase subunit beta: I6J39_21120.
4. Succinyl-CoA <=> Succinate. ATP + Succinate + CoA <=> ADP + Orthophosphate + Succinyl-CoA (R00405, EC 6.2.1.5). Catalysed by succinyl-CoA synthetase alpha subunit: sucD (I6J39_22065); succinyl-CoA synthetase beta subunit: sucC (I6J39_22060).
5. Succinate <=> Fumarate. Quinone + Succinate <=> Hydroquinone + Fumarate (R02164, EC 1.3.5.1). Catalysed by succinate dehydrogenase flavoprotein subunit: I6J39_22240, I6J39_32300; succinate dehydrogenase iron-sulfur subunit: I6J39_22235, I6J39_32305.
6. Fumarate <=> (S)-Malate. (S)-Malate <=> Fumarate + H2O (R01082, EC 4.2.1.2). Catalysed by fumarate hydratase, class I: I6J39_23345; fumarate hydratase, class II: I6J39_23305.
7. (S)-Malate <=> Oxaloacetate. (S)-Malate + NAD+ <=> Oxaloacetate + NADH + H+ (R00342, EC 1.1.1.37). Catalysed by malate dehydrogenase: I6J39_22120.

Glyoxylate cycle (module M00012, complete in this genome)
1. Acetyl-CoA + Oxaloacetate <=> Citrate. Reaction R00351 (I6J39_03785, I6J39_10890, I6J39_20365, I6J39_27425, I6J39_27430), as in step 1 of module M00010.
2. Citrate <=> cis-Aconitate. Reaction R01325 (acnA), as in step 2 of module M00010.
3. cis-Aconitate <=> Isocitrate. Reaction R01900 (acnA), as in step 2 of module M00010.
4. Isocitrate <=> Glyoxylate. Isocitrate <=> Succinate + Glyoxylate (R00479, EC 4.1.3.1). Catalysed by isocitrate/methylisocitrate lyase: aceA (I6J39_01100).
5. Acetyl-CoA + Glyoxylate <=> (S)-Malate. (S)-Malate + CoA <=> Acetyl-CoA + H2O + Glyoxylate (R00472, EC 2.3.3.9). Catalysed by malate synthase: I6J39_01095, I6J39_29375.
6. (S)-Malate <=> Oxaloacetate. Reaction R00342 (I6J39_22120), as in step 7 of module M00011.

Lycopene biosynthesis, geranylgeranyl-PP => lycopene (module M00097, complete in this genome)
1. Geranylgeranyl diphosphate <=> Prephytoene diphosphate. 2 Geranylgeranyl diphosphate <=> Diphosphate + Prephytoene diphosphate (R02065, EC 2.5.1.32). Catalysed by 15-cis-phytoene synthase: I6J39_04395, hpnD (I6J39_31390).
2. Prephytoene diphosphate <=> 15-cis-Phytoene. Prephytoene diphosphate <=> Diphosphate + 15-cis-Phytoene (R04218, EC 2.5.1.32). Catalysed by 15-cis-phytoene synthase: I6J39_04395, hpnD.
3. 15-cis-Phytoene <=> 15,9'-dicis-Phytofluene. Reaction R09653.
4. 15,9'-dicis-Phytofluene <=> 9,15,9'-tricis-zeta-Carotene. Reaction R09654.
5. 9,15,9'-tricis-zeta-Carotene <=> 9,9'-dicis-zeta-Carotene. Reaction R09655.
6. 9,9'-dicis-zeta-Carotene <=> 7,9,9'-tricis-Neurosporene. Reaction R09656.
7. 7,9,9'-tricis-Neurosporene <=> 7,9,7',9'-tetracis-Lycopene. Reaction R09658.
8. 7,9,7',9'-tetracis-Lycopene <=> Lycopene. Reaction R07512.
9. From the product of step 2: 15-cis-Phytoene <=> all-trans-Phytofluene. 15-cis-Phytoene + Acceptor <=> all-trans-Phytofluene + Reduced acceptor (R09692, EC 1.3.99.28, 1.3.99.29, 1.3.99.31). Catalysed by phytoene desaturase: I6J39_04400.
10. all-trans-Phytofluene <=> all-trans-zeta-Carotene. all-trans-Phytofluene + Acceptor <=> all-trans-zeta-Carotene + Reduced acceptor (R04787, EC 1.3.99.28, 1.3.99.29, 1.3.99.31). Catalysed by phytoene desaturase: I6J39_04400.
11. all-trans-zeta-Carotene <=> all-trans-Neurosporene. all-trans-zeta-Carotene + Reduced acceptor + Oxygen <=> all-trans-Neurosporene + 2 H2O + Acceptor (R04798, EC 1.3.99.26, 1.3.99.28, 1.3.99.31). Catalysed by phytoene desaturase: I6J39_04400.
